Organism: Saccharomyces cerevisiae S288C
Source: YMDB

## Proteins
Probable 1-acyl-sn-glycerol-3-phosphate acyltransferase (SLC1, YDL052C, P33333); Glycerol-3-phosphate O-acyltransferase 1 (GPT1, YBL011W, P32784); Glycerol-3-phosphate O-acyltransferase 2 (GPT2, YKR067W, P36148); Lysophospholipid acyltransferase (ALE1, YOR175C, Q08548); CDP-diacylglycerol--glycerol-3-phosphate 3-phosphatidyltransferase (PGS1, YCL004W, P25578); Phosphatidate cytidylyltransferase (CDS1, YBR029C, P38221); Cardiolipin synthase (CRD1, YDL142C, Q07560); Lipase 5 (TGL5, YOR081C, Q12043); Lipase 4 (TGL4, YKR089C, P36165); Phosphatidylglycerophosphatase GEP4, mitochondrial (GEP4, YHR100C, P38812); Taz1p (N1NWI7); Cld1p (N1P9W4); Mitochondrial distribution and morphology protein 35 (MDM35, YKL053C-A, O60200); Mitochondrial distribution and morphology protein 10 (MDM10, YAL010C, P18409); Maintenance of mitochondrial morphology protein 1 (MMM1, YLL006W, P41800); Mitochondrial distribution and morphology protein 34 (MDM34, YGL219C, P53083); Phosphatidate cytidylyltransferase, mitochondrial (TAM41, YGR046W, P53230); Protein UPS1, mitochondrial (UPS1, YLR193C, Q05776); Lysophosphatidic acid:oleoyl-CoA acyltransferase 1 (LOA1, YPR139C, Q06508); Mitochondrial distribution and morphology protein 12 (MDM12, YOL009C, Q92328)

## Metabolites
Coenzyme A; Glycerol 3-phosphate; Pyrophosphate; LPA(16:0/0:0); Cytidine triphosphate; Palmityl-CoA; Dihydroxyacetone phosphate; Cytidine monophosphate; NADPH; NADP; hexadec-2-enoyl-CoA; palmitoyl-CoA; hydron; water; phosphate; PA(16:0/16:1(9Z)); CL(14:1(11Z)/15:1(11Z)/15:1(11Z)/22:0); 1-MLCL(0:0/16:0/16:0/16:0); 2-MLCL(16:0/16:0/16:0/0:0); CDP-DG(14:1(11Z)/15:1(11Z)); CDP-DG(15:1(11Z)/22:0); PA(14:1(11Z)/15:1(11Z)); PGP(16:0/16:0); PG(16:0/16:0); Glycerone phosphate

## Reactions of these enzymes among the pathway's metabolites
1. PA(14:1(11Z)/15:1(11Z)) + Hydrogen Ion + Cytidine triphosphate => Pyrophosphate + CDP-DG(14:1(11Z)/15:1(11Z)); enzyme: Phosphatidate cytidylyltransferase (CDS1), Phosphatidate cytidylyltransferase, mitochondrial (TAM41)
2. CDP-DG(14:1(11Z)/15:1(11Z)) + Glycerol 3-phosphate => PGP(16:0/16:0) + Hydrogen Ion + Cytidine monophosphate; enzyme: CDP-diacylglycerol--glycerol-3-phosphate 3-phosphatidyltransferase (PGS1)
3. PGP(16:0/16:0) + water => phosphate + PG(16:0/16:0); enzyme: Phosphatidylglycerophosphatase GEP4, mitochondrial (GEP4)
4. PG(16:0/16:0) + CDP-DG(15:1(11Z)/22:0) => Cytidine monophosphate + Hydrogen Ion + CL(14:1(11Z)/15:1(11Z)/15:1(11Z)/22:0); enzyme: Cardiolipin synthase (CRD1)
5. CL(14:1(11Z)/15:1(11Z)/15:1(11Z)/22:0) => 1-MLCL(0:0/16:0/16:0/16:0); enzyme: Cld1p (N1P9W4)
6. 2-MLCL(16:0/16:0/16:0/0:0) => CL(14:1(11Z)/15:1(11Z)/15:1(11Z)/22:0); enzyme: Taz1p (N1NWI7)

Pathway: Cardiolipin Biosynthesis CL(14:1(11Z)/15:1(11Z)/15:1(11Z)/22:0) (PW009802)